A KEGG organism pathway
Organism: Acinetobacter baumannii AbH12O-A2 (Prokaryotes > Bacteria > other Gammaproteobacteria > Acinetobacter)
Projected from a reference pathway through KEGG orthologs, so not all of it need apply to this organism.

## Reactions
  L-Aspartate => 4-Phospho-L-aspartate. ATP + L-Aspartate <=> ADP + 4-Phospho-L-aspartate (R00480, EC 2.7.2.4). Catalysed by aspartate kinase: LX00_05655.
  Sulfate => Adenylyl sulfate. ATP + Sulfate <=> Diphosphate + Adenylyl sulfate (R00529, EC 2.7.7.4). Catalysed by sulfate adenylyltransferase subunit 1: cysN (LX00_05055); sulfate adenylyltransferase subunit 2: LX00_05050.
  Pyruvate + L-Aspartate 4-semialdehyde => (2S,4S)-4-Hydroxy-2,3,4,5-tetrahydrodipicolinate. L-Aspartate 4-semialdehyde + Pyruvate <=> (2S,4S)-4-Hydroxy-2,3,4,5-tetrahydrodipicolinate + H2O (R10147, EC 4.3.3.7). Catalysed by 4-hydroxy-tetrahydrodipicolinate synthase: LX00_18455, LX00_04610, LX00_01170.
  (2S,4S)-4-Hydroxy-2,3,4,5-tetrahydrodipicolinate => 2,3,4,5-Tetrahydrodipicolinate. 2,3,4,5-Tetrahydrodipicolinate + NAD+ + H2O <=> (2S,4S)-4-Hydroxy-2,3,4,5-tetrahydrodipicolinate + NADH + H+ (R04198, EC 1.17.1.8). Catalysed by 4-hydroxy-tetrahydrodipicolinate reductase: LX00_18565.
  (2S,4S)-4-Hydroxy-2,3,4,5-tetrahydrodipicolinate => 2,3,4,5-Tetrahydrodipicolinate. 2,3,4,5-Tetrahydrodipicolinate + NADP+ + H2O <=> (2S,4S)-4-Hydroxy-2,3,4,5-tetrahydrodipicolinate + NADPH + H+ (R04199, EC 1.17.1.8). Catalysed by 4-hydroxy-tetrahydrodipicolinate reductase: LX00_18565.

## Other genes on the map
  LX00_02225: aspartate-semialdehyde dehydrogenase [K00133; EC 1.2.1.11]

The pathway described above: Monobactam biosynthesis - Acinetobacter baumannii AbH12O-A2
KEGG pathway abk00261
Class: Metabolism > Biosynthesis of other secondary metabolites

Monobactams are beta-lactam antibiotics containing a monocyclic beta-lactam nucleus, which is structurally different from penicillin and cephalosporin core structures with another fused ring. This diagram shows biosynthesis of nocardicin A, a naturally occurring monobactam, via the pentapeptide formed by condensation of L-4-hydroxyphenylglycine (L-pHPG), L-arginine and L-serine. Other naturally occurring monobactams are also shown but the biosynthetic pathway is not yet fully characterized. Sulfazecin and other 3-aminomonobactamic acid derivatives are derived from serine or threonine, and tabtoxinine-beta-lactam is a phytotoxin. Aztreonam, a synthetic monobactam originally isolated as SQ 26,180 from Chromobacterium violaceum, is the first clinically used monobactam.
